Transport, Nuclear in Mus musculus
Subsystem of iMM1415 (opencobra/m_model_collection), a genome-scale metabolic model of Mus musculus. It holds 61 reactions.
The model file names no subsystems; reactions are grouped by the subsystem or pathway that their identifiers have in BiGG, VMH, KEGG or MetaCyc, so a group may be only a fragment of its pathway.

1. 35cGMP nuclear transport (35CGMPtn)
   3',5'-Cyclic GMP [cytosol] <=> 3',5'-Cyclic GMP [nucleus]

2. Acetyl CoA transport  nuclear (ACCOAtn)
   Acetyl-CoA [cytosol] <=> Acetyl-CoA [nucleus]

3. Acetylcholin transport, nuclear trhough pores (ACHtn)
   Acetylcholine [nucleus] <=> Acetylcholine [cytosol]

4. N-acetylneuraminate nuclear import (ACNAMtn)
   N-Acetylneuraminate [cytosol] => N-Acetylneuraminate [nucleus]

5. S-Adenosylhomocysteine transport, nucleus (AHCYStn)
   S-Adenosyl-L-homocysteine [cytosol] <=> S-Adenosyl-L-homocysteine [nucleus]

6. S-Adenosyl-L-methionine transport, nucleus (AMETtn)
   S-Adenosyl-L-methionine [cytosol] <=> S-Adenosyl-L-methionine [nucleus]

7. ATP diffusion in nucleus (ATPtn)
   ATP C10H12N5O13P3 [cytosol] <=> ATP C10H12N5O13P3 [nucleus]

8. Biocytin transport, nuclear (BIOCYTtn)
   Biocyt c [cytosol] <=> Biocyt c [nucleus]

9. Biotin transport, nuclear (BTNtn)
   Biotin [cytosol] <=> Biotin [nucleus]

10. Choline transport, nuclear through pores (CHOLtn)
   Choline C5H14NO [cytosol] <=> Choline C5H14NO [nucleus]

11. CMP-Sia nuclear export (CMPACNAtn)
   CMP-N-acetylneuraminate [nucleus] => CMP-N-acetylneuraminate [cytosol]

12. CO2 nuclear transport via diffusion (CO2tn)
   CO2 [nucleus] <=> CO2 [cytosol]

13. Coenzyme A transport  nuclear (COAtn)
   Coenzyme A [cytosol] <=> Coenzyme A [nucleus]

14. CTP diffusion in nucleus (CTPtn)
   CTP C9H12N3O14P3 [cytosol] <=> CTP C9H12N3O14P3 [nucleus]

15. Cytidine  transport in nucleus (CYTDtn)
   Cytidine [cytosol] <=> Cytidine [nucleus]

16. DATP diffusion in nucleus (DATPtn)
   DATP C10H12N5O12P3 [cytosol] <=> DATP C10H12N5O12P3 [nucleus]

17. DCTP diffusion in nucleus (DCTPtn)
   DCTP C9H12N3O13P3 [cytosol] <=> DCTP C9H12N3O13P3 [nucleus]

18. DGTP diffusion in nucleus (DGTPtn)
   DGTP C10H12N5O13P3 [cytosol] <=> DGTP C10H12N5O13P3 [nucleus]

19. DIDP nuclear transport (DIDPtn)
   DIDP; 2'-deoxyinosine-5'-diphosphate(3-) [cytosol] <=> DIDP; 2'-deoxyinosine-5'-diphosphate(3-) [nucleus]

20. DITP nuclear transport (DITPtn)
   DITP(4-) [cytosol] <=> DITP(4-) [nucleus]

21. DNAD transport, nuclear trhough pore (DNADtn)
   Deamino-NAD+ [cytosol] <=> Deamino-NAD+ [nucleus]

22. DTDP nuclear transport (DTDPtn)
   DTDP C10H13N2O11P2 [cytosol] <=> DTDP C10H13N2O11P2 [nucleus]

23. DTTP diffusion in nucleus (DTTPtn)
   DTTP C10H13N2O14P3 [cytosol] <=> DTTP C10H13N2O14P3 [nucleus]

24. DUDP nuclear transport (DUDPtn)
   DUDP C9H11N2O11P2 [cytosol] <=> DUDP C9H11N2O11P2 [nucleus]

25. DUMP nuclear transport (DUMPtn)
   DUMP C9H11N2O8P [cytosol] <=> DUMP C9H11N2O8P [nucleus]

26. Deoxyuridine  transport in nucleus (DURItn)
   Deoxyuridine [cytosol] <=> Deoxyuridine [nucleus]

27. Formate transport, nuclear (FORtrn)
   Formate [cytosol] <=> Formate [nucleus]

28. GMP nuclear transport (GMPtn)
   GMP C10H12N5O8P [cytosol] <=> GMP C10H12N5O8P [nucleus]

29. GTP diffusion in nucleus (GTPtn)
   GTP C10H12N5O14P3 [cytosol] <=> GTP C10H12N5O14P3 [nucleus]

30. Hydrogen peroxide nuclear transport (H2O2tn)
   Hydrogen peroxide [cytosol] <=> Hydrogen peroxide [nucleus]

31. H2O transport  nuclear (H2Otn)
   H2O [nucleus] <=> H2O [cytosol]

32. 4-hydroxyretinoic acid transport, Nuclear (HRETNtn)
   4 hydroxy retinoic acid [cytosol] <=> 4 hydroxy retinoic acid [nucleus]

33. IDP nuclear transport (IDPtn)
   IDP C10H11N4O11P2 [cytosol] <=> IDP C10H11N4O11P2 [nucleus]

34. ITP nuclear transport (ITPtn)
   ITP C10H11N4O14P3 [cytosol] <=> ITP C10H11N4O14P3 [nucleus]

35. L-lysine transport, nuclear (LYStn)
   L-Lysine [cytosol] <=> L-Lysine [nucleus]

36. Inositol 1,3,4,5,6-pentakisphosphate nuclear transport (diffusion) (MI13456Ptn)
   1D myo Inositol 1 3 4 5 6 pentakisphosphate C6H7O21P5 [cytosol] <=> 1D myo Inositol 1 3 4 5 6 pentakisphosphate C6H7O21P5 [nucleus]

37. 1D-myo-Inositol 1,3,4,6-tetrakisphosphate nuclear transport (diffusion) (MI1346Ptn)
   1D-myo-Inositol 1,3,4,6-tetrakisphosphate [cytosol] <=> 1D-myo-Inositol 1,3,4,6-tetrakisphosphate [nucleus]

38. Inositol 1,4-bisphosphate nuclear transport (diffusion) (MI14Ptn)
   1D-myo-Inositol 1,4-bisphosphate [cytosol] <=> 1D-myo-Inositol 1,4-bisphosphate [nucleus]

39. Inositol hexakisphosphate nuclear transport  diffusion (MINOHPtn)
   Myo-Inositol hexakisphosphate [cytosol] <=> Myo-Inositol hexakisphosphate [nucleus]

40. NAD transport  nuclear through pores (NADtn)
   Nicotinamide adenine dinucleotide [nucleus] <=> Nicotinamide adenine dinucleotide [cytosol]

41. Ammonia nuclear transport (NH4tn)
   Ammonium [cytosol] <=> Ammonium [nucleus]

42. NICRNT transport, nuclear trhough pore (NICRNTtn)
   Nicotinate D-ribonucleotide [cytosol] <=> Nicotinate D-ribonucleotide [nucleus]

43. NMN transport, nuclear trhough pore (NMNtn)
   NMN C11H14N2O8P [cytosol] <=> NMN C11H14N2O8P [nucleus]

44. Protein trimethyl lysine transport (nucleus to ER) (NTMELYStner)
   Protein N6,N6,N6-trimethyl-L-lysine [nucleus] => Protein N6,N6,N6-trimethyl-L-lysine [endoplasmic reticulum]

45. Superoxide anion transport via diffusion (nucleus) (O2Stn)
   Superoxide anion [cytosol] <=> Superoxide anion [nucleus]

46. O2 transport (diffusion), nucleus (O2tn)
   O2 [cytosol] <=> O2 [nucleus]

47. 4-oxo-retinoic acid transport, Nuclear (ORETNtn)
   4-oxo-retonoic acid [cytosol] <=> 4-oxo-retonoic acid [nucleus]

48. 13-cis-4-oxo-retinoic acid transport, Nuclear (ORETNtn2)
   13__cis__oretn [cytosol] <=> 13__cis__oretn [nucleus]

49. Phosphatidylinositol 4,5-bisphosphate nuclear transport (diffusion) (PAIL45P_HStn)
   Phosphatidylinositol 4,5-bisphosphate (Homo sapiens) [cytosol] <=> Phosphatidylinositol 4,5-bisphosphate (Homo sapiens) [nucleus]

50. Phosphatidylinositol 4-phosphate nuclear transport (diffusion) (PAIL4P_HStn)
   1-Phosphatidyl-1D-myo-inositol 4-phosphate (Homo sapiens) [cytosol] <=> 1-Phosphatidyl-1D-myo-inositol 4-phosphate (Homo sapiens) [nucleus]

51. Phosphatidylinositol nuclear transport (diffusion) (PAIL_HStn)
   Phosphatidylinositol (homo sapiens) [cytosol] <=> Phosphatidylinositol (homo sapiens) [nucleus]

52. Phosphatidate transport, nuclear (PA_HStn)
   Phosphatidic acid (homo sapiens) [cytosol] <=> Phosphatidic acid (homo sapiens) [nucleus]

53. Peptide (lysine) nuclear transport via diffusion (PEPLYStn)
   Peptidyl-L-lysine [extracellular] <=> Peptidyl-L-lysine [nucleus]

54. Phosphate transport, nuclear (PItn)
   Phosphate [nucleus] <=> Phosphate [cytosol]

55. 5-diphosphatidylinositol pentakisphosphate nuclear transport (diffusion) (PPMI12346Ptn)
   5 Diphosphoinositol pentakisphosphate C6H6O27P7 [cytosol] <=> 5 Diphosphoinositol pentakisphosphate C6H6O27P7 [nucleus]

56. Diphosphatidylinositol tetrakisphosphate nuclear transport (diffusion) (PPMI1346Ptn)
   Diphosphoinositol tetrakisphosphate C6H7O24P6 [cytosol] <=> Diphosphoinositol tetrakisphosphate C6H7O24P6 [nucleus]

57. Inorganic triphosphate transport through nuclear pore (PPPItn)
   Inorganic triphosphate [cytosol] <=> Inorganic triphosphate [nucleus]

58. Retinoate transport, nuclear (RAtn)
   Retinoate [cytosol] <=> Retinoate [nucleus]

59. 13-cis-retinoic acid transport, nuclear (RAtn3)
   13__cis__retn [cytosol] <=> 13__cis__retn [nucleus]

60. UTP diffusion in nucleus (UTPtn)
   UTP C9H11N2O15P3 [cytosol] <=> UTP C9H11N2O15P3 [nucleus]

61. Uridine  transport in nucleus (Uritn)
   Uridine [cytosol] <=> Uridine [nucleus]